One subsystem of Leuconostoc_mesenteroides_subsp_cremoris_ATCC_19254 (opencobra/cobratoolbox), a genome-scale metabolic model of Leuconostoc mesenteroides: 42 reactions and 25 genes.

1. D-alanine-polyphosphoribitol ligase
   45 ATP + 45 D-alanine + Prenol-45n teichoic acid => 45 H2O + 45 AMP + 45 Diphosphate + Prenol-45n teichoic acid-alanine substituted  (cytosol)
   Genes: 586220.3.peg.1401 and 586220.3.peg.1402 and 586220.3.peg.1403 and 586220.3.peg.1404

2. glucosamine-1-phosphate N-acetyltransferase, EC 2.3.1.157, 2.3.1.4
   Acetyl-CoA + D-Glucosamine 1-phosphate => H+ + CoA + N-Acetyl-D-glucosamine 1-phosphate  (cytosol)
   Genes: 586220.3.peg.451

3. glutamine synthetase (uaaAgld), EC 6.3.1.2
   ATP + Ammonium + Undecaprenyl-diphospho-N-acetylmuramoyl-(N-acetylglucosamine)-L-alanyl-D-glutamyl-L-lysyl-D-alanyl-D-alanine => H+ + phosphate + ADP + Undecaprenyl-diphospho-N-acetylmuramoyl-(N-acetylglucosamine)-L-alanyl-D-glutaminyl-L-lysyl-D-alanyl-D-alanine  (cytosol)
   Genes: 586220.3.peg.979

4. Hexadecanoyl(palmitoyl)-glycerol-3-phosphate O-acyltransferase
   fa6coa,Iso-C16:0 CoA Isohexadecanoyl-CoA + Glycerol 3-phosphate <=> CoA + 1-hexadecanoyl-sn-glycerol 3-phosphate  (cytosol)
   Genes: 586220.3.peg.209 and 586220.3.peg.667

5. phosphoglucosamine mutase, EC 5.4.2.10
   D-Glucosamine 1-phosphate <=> D-Glucosamine 6-phosphate  (cytosol)
   Genes: 586220.3.peg.406

6. Polyglycerol-phosphate alpha-glucosyltransferase
   Prenol-45n teichoic acid + 45 UDPglucose <=> 45 H+ + 45 UDP + Prenol-45n teichoic acid-glucose substituted  (cytosol)
   Genes: 586220.3.peg.1257 or (586220.3.peg.1580 and 586220.3.peg.1581 and 586220.3.peg.1582 and 586220.3.peg.1583)

7. Stearoyl-glycerol-3-phosphate O-acyltransferase
   Stearoyl-CoA (n-C18:0CoA) + Glycerol 3-phosphate => CoA + 1-octadecanoyl-sn-glycerol 3-phosphate  (cytosol)
   Genes: 586220.3.peg.209 and 586220.3.peg.667

8. Tetradecanoyl-CoA(myristoyl)-glycerol-3-phosphate O-acyltransferase
   Tetradecanoyl-CoA (n-C14:0CoA) + Glycerol 3-phosphate <=> CoA + 1-tetradecanoyl-sn-glycerol 3-phosphate  (cytosol)
   Genes: 586220.3.peg.209 and 586220.3.peg.667

9. Myristoyl-lipoteichoic acid synthesis n=24 linked glucose substituted
   24 UDPglucose + Myristoyllipoteichoic acid (n=24), linked, unsubstituted <=> 24 H+ + 24 UDP + Myristoyllipoteichoic acid (n=24), linked, glucose substituted  (cytosol)
   Genes: 586220.3.peg.1257 or (586220.3.peg.1580 and 586220.3.peg.1581 and 586220.3.peg.1582 and 586220.3.peg.1583)

10. Palmitoyl-lipoteichoic acid synthesis n=24 linked glucose substituted
   24 UDPglucose + Palmitoyllipoteichoic acid (n=24), linked, unsubstituted <=> 24 H+ + 24 UDP + Palmitoyllipoteichoic acid (n=24), linked, glucose substituted  (cytosol)
   Genes: 586220.3.peg.1257 or (586220.3.peg.1580 and 586220.3.peg.1581 and 586220.3.peg.1582 and 586220.3.peg.1583)

11. Stearoyl-lipoteichoic acsd synthesis n=24 linked glucose substituted
   24 UDPglucose + Stearoyllipoteichoic acid (n=24), linked, unsubstituted <=> 24 H+ + 24 UDP + Stearoyllipoteichoic acid (n=24), linked, glucose substituted  (cytosol)
   Genes: 586220.3.peg.1257 or (586220.3.peg.1580 and 586220.3.peg.1581 and 586220.3.peg.1582 and 586220.3.peg.1583)

12. Anteisopentadecanoyl-lipoteichoic acid synthesis n=24 linked glucose substituted
   24 UDPglucose + Anteisopentadecanoyllipoteichoic acid (n=24), linked, unsubstituted <=> 24 H+ + 24 UDP + Anteisopentadecanoyllipoteichoic acid (n=24), linked, glucose substituted  (cytosol)
   Genes: 586220.3.peg.1257 or (586220.3.peg.1580 and 586220.3.peg.1581 and 586220.3.peg.1582 and 586220.3.peg.1583)

13. Anteisoheptadecanoyl-lipoteichoic acid synthesis n=24 linked glucose substituted
   24 UDPglucose + Anteisoheptadecanoyllipoteichoic acid (n=24), linked, unsubstituted <=> 24 H+ + 24 UDP + Anteisoheptadecanoyllipoteichoic acid (n=24), linked, glucose substituted  (cytosol)
   Genes: 586220.3.peg.1257 or (586220.3.peg.1580 and 586220.3.peg.1581 and 586220.3.peg.1582 and 586220.3.peg.1583)

14. Isotetradecanoyl-lipoteichoic acid synthesis n=24 linked glucose substituted
   24 UDPglucose + Isotetradecanoyllipoteichoic acid (n=24), linked, unsubstituted <=> 24 H+ + 24 UDP + Isotetradecanoyllipoteichoic acid (n=24), linked, glucose substituted  (cytosol)
   Genes: 586220.3.peg.1257 or (586220.3.peg.1580 and 586220.3.peg.1581 and 586220.3.peg.1582 and 586220.3.peg.1583)

15. Isopentadecanoyl-lipoteichoic acid synthesis n=24 linked glucose substituted
   24 UDPglucose + Isopentadecanoyllipoteichoic acid (n=24), linked, unsubstituted <=> 24 H+ + 24 UDP + Isopentadecanoyllipoteichoic acid (n=24), linked, glucose substituted  (cytosol)
   Genes: 586220.3.peg.1257 or (586220.3.peg.1580 and 586220.3.peg.1581 and 586220.3.peg.1582 and 586220.3.peg.1583)

16. Isohexadecanoyl-lipoteichoic acid synthesis n=24 linked glucose substituted
   24 UDPglucose + Isohexadecanoyllipoteichoic acid (n=24), linked, unsubstituted <=> 24 H+ + 24 UDP + Isohexadecanoyllipoteichoic acid (n=24), linked, glucose substituted  (cytosol)
   Genes: 586220.3.peg.1257 or (586220.3.peg.1580 and 586220.3.peg.1581 and 586220.3.peg.1582 and 586220.3.peg.1583)

17. Isoheptadecanoyl-lipoteichoic acid synthesis n=24 linked glucose substituted
   24 UDPglucose + Isoheptadecanoyllipoteichoic acid (n=24), linked, unsubstituted <=> 24 H+ + 24 UDP + Isoheptadecanoyllipoteichoic acid (n=24), linked, glucose substituted  (cytosol)
   Genes: 586220.3.peg.1257 or (586220.3.peg.1580 and 586220.3.peg.1581 and 586220.3.peg.1582 and 586220.3.peg.1583)

18. Myristoyl-lipoteichoic acid synthesis n=24 unlinked D-alanine substituted
   24 ATP + 24 D-alanine + Myristoyllipoteichoic acid (n=24), linked, unsubstituted => 24 H2O + 24 AMP + 24 Diphosphate + Myristoyllipoteichoic acid (n=24), linked, D-alanine substituted  (cytosol)
   Genes: 586220.3.peg.1401

19. Palmitoyl-lipoteichoic acid synthesis n=24 unlinked D-alanine substituted
   24 ATP + 24 D-alanine + Palmitoyllipoteichoic acid (n=24), linked, unsubstituted => 24 H2O + 24 AMP + 24 Diphosphate + Palmitoyllipoteichoic acid (n=24), linked, D-alanine substituted  (cytosol)
   Genes: 586220.3.peg.1401

20. Stearoyl-lipoteichoic acid synthesis n=24 unlinked D-alanine substituted
   24 ATP + 24 D-alanine + Stearoyllipoteichoic acid (n=24), linked, unsubstituted => 24 H2O + 24 AMP + 24 Diphosphate + Stearoyllipoteichoic acid (n=24), linked, D-alanine substituted  (cytosol)
   Genes: 586220.3.peg.1401

21. Anteisopentadecanoyl-lipoteichoic acid synthesis n=24 unlinked D-alanine substituted
   24 ATP + 24 D-alanine + Anteisopentadecanoyllipoteichoic acid (n=24), linked, unsubstituted => 24 H2O + 24 AMP + 24 Diphosphate + Anteisopentadecanoyllipoteichoic acid (n=24), linked, D-alanine substituted  (cytosol)
   Genes: 586220.3.peg.1401

22. Anteisoheptadecanoyl-lipoteichoic acid synthesis n=24 unlinked D-alanine substituted
   24 ATP + 24 D-alanine + Anteisoheptadecanoyllipoteichoic acid (n=24), linked, unsubstituted => 24 H2O + 24 AMP + 24 Diphosphate + Anteisoheptadecanoyllipoteichoic acid (n=24), linked, D-alanine substituted  (cytosol)
   Genes: 586220.3.peg.1401

23. Isotetradecanoyl-lipoteichoic acid synthesis n=24 unlinked D-alanine substituted
   24 ATP + 24 D-alanine + Isotetradecanoyllipoteichoic acid (n=24), linked, unsubstituted => 24 H2O + 24 AMP + 24 Diphosphate + Isotetradecanoyllipoteichoic acid (n=24), linked, D-alanine substituted  (cytosol)
   Genes: 586220.3.peg.1401

24. Isopentadecanoyl-lipoteichoic acid synthesis n=24 unlinked D-alanine substituted
   24 ATP + 24 D-alanine + Isopentadecanoyllipoteichoic acid (n=24), linked, unsubstituted => 24 H2O + 24 AMP + 24 Diphosphate + Isopentadecanoyllipoteichoic acid (n=24), linked, D-alanine substituted  (cytosol)
   Genes: 586220.3.peg.1401

25. Isohexadecanoyl-lipoteichoic acid synthesis n=24 unlinked D-alanine substituted
   24 ATP + 24 D-alanine + Isohexadecanoyllipoteichoic acid (n=24), linked, unsubstituted => 24 H2O + 24 AMP + 24 Diphosphate + Isohexadecanoyllipoteichoic acid (n=24), linked, D-alanine substituted  (cytosol)
   Genes: 586220.3.peg.1401

26. Isoheptadecanoyl-lipoteichoic acid synthesis n=24 unlinked D-alanine substituted
   24 ATP + 24 D-alanine + Isoheptadecanoyllipoteichoic acid (n=24), linked, unsubstituted => 24 H2O + 24 AMP + 24 Diphosphate + Isoheptadecanoyllipoteichoic acid (n=24), linked, D-alanine substituted  (cytosol)
   Genes: 586220.3.peg.1401

27. teichuronic acid n=45 unlinked GalNAc-GlcA repeated
   45 UDP-N-acetyl-D-galactosamine(2-) + 45 UDP-D-glucuronate <=> 45 H+ + teichuronic acid (GlcA + GalNac, 45 repeating unit) + 45 UDP + 45 UMP  (cytosol)
   Genes: 586220.3.peg.1702

28. UDP-N-acetylenolpyruvoylglucosamine reductase, EC 1.3.1.98
   H+ + NADPH + UDP-N-acetyl-3-O-(1-carboxyvinyl)-D-glucosamine => NADP+ + UDP-N-acetylmuramate  (cytosol)
   Genes: 586220.3.peg.411

29. UDP-N-acetylmuramoyl-L-alanine synthetase, EC 6.3.2.8
   ATP + L-alanine + UDP-N-acetylmuramate => H+ + phosphate + ADP + UDP-N-acetylmuramoyl-L-alanine  (cytosol)
   Genes: 586220.3.peg.988

30. UDP-N-acetylmuramoyl-L-alanyl-D-glutamate synthetase, EC 6.3.2.9
   ATP + D-Glutamate + UDP-N-acetylmuramoyl-L-alanine => H+ + phosphate + ADP + UDP-N-acetylmuramoyl-L-alanyl-D-glutamate  (cytosol)
   Genes: 586220.3.peg.316

31. UDP-N-acetylmuramoyl-L-alanyl-D-glutamyl-meso-2,6-diaminopimelate synthetase, EC 6.3.2.13
   ATP + meso-2,6-Diaminoheptanedioate + UDP-N-acetylmuramoyl-L-alanyl-D-glutamate => H+ + phosphate + ADP + UDP-N-acetylmuramoyl-L-alanyl-D-gamma-glutamyl-meso-2,6-diaminopimelate  (cytosol)

32. UDP-N-acetylmuramoyl-L-alanyl-D-glutamyl-meso-2,6-diaminopimeloyl-D-alanyl-D-alanine synthetase, EC 6.3.2.10
   ATP + D-Alanyl-D-alanine + UDP-N-acetylmuramoyl-L-alanyl-D-gamma-glutamyl-meso-2,6-diaminopimelate => H+ + phosphate + ADP + UDP-N-acetylmuramoyl-L-alanyl-D-glutamyl-meso-2,6-diaminopimeloyl-D-alanyl-D-alanine  (cytosol)
   Genes: 586220.3.peg.762

33. phospho-N-acetylmuramoyl-pentapeptide-transferase (meso-2,6-diaminopimelate), EC 2.7.8.13
   Undecaprenyl phosphate + UDP-N-acetylmuramoyl-L-alanyl-D-glutamyl-meso-2,6-diaminopimeloyl-D-alanyl-D-alanine => UMP + Undecaprenyl-diphospho-N-acetylmuramoyl-L-alanyl-D-glutamyl-meso-2,6-diaminopimeloyl-D-alanyl-D-alanine  (cytosol)
   Genes: 586220.3.peg.317

34. UDP-N-acetylglucosamine-N-acetylmuramyl-(pentapeptide)pyrophosphoryl-undecaprenol N-acetylglucosamine transferase, EC 2.4.1.227
   Undecaprenyl-diphospho-N-acetylmuramoyl-L-alanyl-D-glutamyl-meso-2,6-diaminopimeloyl-D-alanyl-D-alanine + UDP-N-acetyl-alpha-D-glucosamine(2-) => H+ + Undecaprenyl-diphospho-N-acetylmuramoyl-(N-acetylglucosamine)-L-ala-D-glu-meso-2,6-diaminopimeloyl-D-ala-D-ala + UDP  (cytosol)
   Genes: 586220.3.peg.315

35. glutamine synthetase (uaagmda), EC 6.3.1.2
   ATP + Ammonium + Undecaprenyl-diphospho-N-acetylmuramoyl-(N-acetylglucosamine)-L-ala-D-glu-meso-2,6-diaminopimeloyl-D-ala-D-ala => H+ + phosphate + ADP + Undecaprenyl-diphospho-N-acetylmuramoyl-(N-acetylglucosamine)-L-alanyl-D-glutaminyl-meso-2,6-diaminopimeloyl-D-alanyl-D-alanine  (cytosol)
   Genes: 586220.3.peg.979

36. Peptidoglycan subunit synthesis
   H+ + Undecaprenyl-diphospho-N-acetylmuramoyl-(N-acetylglucosamine)-L-ala-D-glu-meso-2,6-diaminopimeloyl-D-ala-D-ala + Peptidoglycan polymer (n-1 subunits) => CO2 + Undecaprenyl diphosphate + Peptidoglycan polymer (n subunits)  (cytosol)
   Genes: 586220.3.peg.1045 or 586220.3.peg.556

37. undecaprenyl-diphosphatase
   H2O + Undecaprenyl diphosphate => H+ + phosphate + Undecaprenyl phosphate  (cytosol)
   Genes: 586220.3.peg.1291

38. phospho-N-acetylmuramoyl-pentapeptide-transferase (gamma-glutamate), EC 2.7.8.13
   UDP-N-acetylmuramoyl-L-alanyl-gamma-D-glutamyl-L-lysyl-D-alanyl-D-alanine + Undecaprenyl phosphate => UMP + Undecaprenyl-diphospho-N-acetylmuramoyl-L-alanyl-gamma-D-glutamyl-L-lysyl-D-alanyl-D-alanine  (cytosol)
   Genes: 586220.3.peg.317

39. UDP-N-acetylglucosamine-N-acetylmuramyl-(pentapeptide)pyrophosphoryl-undecaprenol N-acetylglucosamine transferase, EC 2.4.1.227
   Undecaprenyl-diphospho-N-acetylmuramoyl-L-alanyl-gamma-D-glutamyl-L-lysyl-D-alanyl-D-alanine + UDP-N-acetyl-alpha-D-glucosamine(2-) => H+ + Undecaprenyl-diphospho-N-acetylmuramoyl-(N-acetylglucosamine)-L-alanyl-gamma-D-glutamyl-L-lysyl-D-alanyl-D-alanine + UDP  (cytosol)
   Genes: 586220.3.peg.315

40. glutamine synthetase (uaaGgla), EC 6.3.1.2, 6.3.5.-
   ATP + Ammonium + Undecaprenyl-diphospho-N-acetylmuramoyl-(N-acetylglucosamine)-L-alanyl-gamma-D-glutamyl-L-lysyl-D-alanyl-D-alanine => H+ + phosphate + ADP + Undecaprenyl-diphospho-N-acetylmuramoyl-(N-acetylglucosamine)-L-alanyl-D-isoglutaminyl-L-lysyl-D-alanyl-D-alanine  (cytosol)
   Genes: 586220.3.peg.979

41. Undecaprenyl diphosphate synthase, EC 2.5.1, 2.5.1.31, 2.5.1.
   8 Isopentenyl diphosphate + Farnesyl diphosphate => 8 Diphosphate + Undecaprenyl diphosphate  (cytosol)

42. URFGTT, EC 2.1.1.163, 2.1.1.201
   S-Adenosyl-L-methionine + 2-Octaprenyl-6-methoxy-1,4-benzoquinone => H+ + S-Adenosyl-L-homocysteine + 2-Octaprenyl-3-methyl-6-methoxy-1,4-benzoquinone  (cytosol)
   Genes: 586220.3.peg.1118

Genes: 586220.3.peg.1401, 586220.3.peg.1402, 586220.3.peg.1403, 586220.3.peg.1404, 586220.3.peg.451, 586220.3.peg.979, 586220.3.peg.209, 586220.3.peg.667, 586220.3.peg.317, 586220.3.peg.1045, 586220.3.peg.556, 586220.3.peg.406, 586220.3.peg.1257, 586220.3.peg.1580, 586220.3.peg.1581, 586220.3.peg.1582, 586220.3.peg.1583, 586220.3.peg.1702, 586220.3.peg.315, 586220.3.peg.316, 586220.3.peg.988, 586220.3.peg.411, 586220.3.peg.1291, 586220.3.peg.762, 586220.3.peg.1118

Subsystem: Cell wall biosynthesis